MGYG000318321.gff (ParkinsonLab/ChickenGIT_modeling): genome-scale metabolic model of an organism or community that the file does not name
File MGYG000318321.xml in the GitHub repository ParkinsonLab/ChickenGIT_modeling.
gapseq version: 1.4.0; Sequence DB md5sum: 954ab58 (2024-11-06, Bacteria)

The model has 1008 reactions, 956 metabolites and 253 genes. Metabolites by compartment: cytosol 863, extracellular space 92, periplasm 1.

Subsystems (reactions, genes):
- Reactions with no subsystem: 303, 20
- Exchange and demand reactions: 87, 0
- ethanol degradation II: 45, 4
- pyruvate fermentation to isobutanol (engineered): 36, 7
- heterolactic fermentation: 29, 11
- glycolysis III (from glucose): 28, 7
- glycolysis I (from glucose 6-phosphate): 28, 7
- glycolysis IV (plant cytosol): 26, 7
- methylglyoxal degradation III: 26, 3
- octane oxidation: 25, 1
- hypotaurine degradation: 25, 1
- aromatic biogenic amine degradation (bacteria): 25, 1
- limonene degradation IV (anaerobic): 25, 1
- 3-methylbutanol biosynthesis (engineered): 25, 8
- glycolysis II (from fructose 6-phosphate): 24, 6
- 1,3-propanediol biosynthesis (engineered): 24, 3
- L-isoleucine biosynthesis I (from threonine): 23, 5
- butanol and isobutanol biosynthesis (engineered): 22, 6
- MUC-GLYCAN DEG: 22, 5
- L-tryptophan degradation V (side chain pathway): 22, 4
- L-isoleucine biosynthesis III: 21, 4
- L-valine biosynthesis: 21, 4
- glycogen degradation I: 21, 4
- pyruvate fermentation to ethanol I: 21, 6
- acetylene degradation: 21, 7
- ethanolamine utilization: 21, 7
- L-valine degradation II: 21, 5
- formaldehyde assimilation II (assimilatory RuMP Cycle): 20, 2
- tRNA charging: 20, 21
- ethanol degradation I: 19, 5
- pyruvate fermentation to ethanol III: 19, 5
- (S)-propane-1,2-diol degradation: 19, 6
- pyruvate fermentation to ethanol II: 18, 5
- methylaspartate cycle: 18, 5
- TCA cycle IV (2-oxoglutarate decarboxylase): 18, 4
- L-methionine biosynthesis I: 17, 3
- TCA cycle VII (acetate-producers): 16, 4
- L-isoleucine biosynthesis II: 15, 4
- L-isoleucine biosynthesis IV: 15, 4
- alpha-tomatine degradation: 15, 2
- gluconeogenesis I: 15, 9
- partial TCA cycle (obligate autotrophs): 15, 3
- TCA cycle V (2-oxoglutarate synthase): 15, 3
- TCA cycle VI (Helicobacter): 15, 3
- TCA cycle I (prokaryotic): 15, 3
- reductive TCA cycle I: 14, 2
- starch biosynthesis: 14, 5
- methylerythritol phosphate pathway I: 13, 5
- methylerythritol phosphate pathway II: 13, 6
- glycogen degradation II: 12, 3
- guanine and guanosine salvage II: 12, 1
- UMP biosynthesis II: 11, 6
- L-histidine biosynthesis: 11, 8
- peptidoglycan recycling I: 10, 5
- L-arginine biosynthesis II (acetyl cycle): 10, 8
- sucrose degradation II (sucrose synthase): 10, 3
- Bifidobacterium shunt: 10, 6
- BIFIDOSHUNT2: 10, 6
- glycogen biosynthesis I (from ADP-D-Glucose): 10, 4
- dTDP-L-rhamnose biosynthesis: 10, 4
- glycogen biosynthesis III (from alpha-maltose 1-phosphate): 10, 3
- L-leucine biosynthesis: 10, 5
- purine nucleobases degradation II (anaerobic): 9, 5
- D-galactose degradation I (Leloir pathway): 9, 3
- FOLATE-SYN-GS1: 9, 3
- sucrose degradation IV (sucrose phosphorylase): 9, 2
- chitin degradation II (Vibrio): 8, 3
- chitin degradation III (Serratia): 8, 3
- peptidoglycan recycling II: 8, 3
- L-arginine biosynthesis III (via N-acetyl-L-citrulline): 8, 8
- glyoxylate cycle: 8, 2
- L-lysine biosynthesis I: 8, 7
- L-lysine biosynthesis VI: 8, 7
- UMP biosynthesis I: 8, 6
- UMP biosynthesis III: 8, 6
- beta-D-glucuronide and D-glucuronate degradation: 8, 2
- di-trans,poly-cis-undecaprenyl phosphate biosynthesis: 8, 1
- pyruvate fermentation to (R)-acetoin I: 7, 1
- pyruvate fermentation to (R)-acetoin II: 7, 1
- pyruvate fermentation to (S)-acetoin: 7, 1
- gallate degradation III (anaerobic): 7, 3
- reductive glycine pathway of autotrophic CO2 fixation: 7, 3
- L-aspartate degradation I: 7, 1
- L-aspartate biosynthesis: 7, 1
- L-glutamate degradation II: 7, 1
- sulfolactate degradation III: 7, 1
- (R)-cysteate degradation: 7, 1
- TCA cycle VIII (Chlamydia): 7, 1
- L-lysine biosynthesis II: 7, 6
- L-lysine biosynthesis III: 7, 6
- THRBIOSYN-GS: 7, 4
- PEPTIDOGLYCANSYN-PWY2: 7, 6
- GDP-mannose biosynthesis: 7, 3
- S-(6-hydroxy-4-methylhexan-4-yl)-L-cysteinylglycine degradation: 7, 1
- Calvin-Benson-Bassham cycle: 7, 4
- reductive TCA cycle II: 7, 1
- D-galacturonate degradation I: 7, 4
- EXC-STARCH-N27: 6, 7
- (S)-lactate fermentation to propanoate, acetate and hydrogen: 6, 4
- L-isoleucine biosynthesis V: 6, 1
- L-glutamate degradation V (via hydroxyglutarate): 6, 3
- 4-aminobutanoate degradation V: 6, 3
- L-glutamate degradation XI (reductive Stickland reaction): 6, 3
- UDP-alpha-D-glucose biosynthesis I: 6, 2
- L-cysteine biosynthesis I: 6, 3
- pyruvate fermentation to butanol I: 6, 3
- pentose phosphate pathway (non-oxidative branch) II: 6, 2
- 1,5-anhydrofructose degradation: 6, 2
- L-cysteine biosynthesis III (from L-homocysteine): 6, 1
- glucosylglycerol biosynthesis: 6, 2
- lactose degradation III: 6, 2
- LNT-DEGRADATION: 6, 2
- succinate fermentation to butanoate: 6, 1
- adenosine ribonucleotides de novo biosynthesis: 5, 3
- UTP and CTP de novo biosynthesis: 5, 2
- glycine betaine degradation I: 5, 2
- glycine betaine degradation III: 5, 2
- tetrahydromonapterin biosynthesis: 5, 1
- erythro-tetrahydrobiopterin biosynthesis I: 5, 1
- 6-hydroxymethyl-dihydropterin diphosphate biosynthesis I: 5, 1
- preQ0 biosynthesis: 5, 1
- threo-tetrahydrobiopterin biosynthesis: 5, 1
- 6-hydroxymethyl-dihydropterin diphosphate biosynthesis IV (Plasmodium): 5, 1
- L-arginine biosynthesis IV (archaebacteria): 5, 4
- ARGSYN-SUCC-PWY: 5, 5
- UDP-N-acetylmuramoyl-pentapeptide biosynthesis II (lysine-containing): 5, 5
- UDP-N-acetylmuramoyl-pentapeptide biosynthesis I (meso-diaminopimelate containing): 5, 5
- TRPSYN-PWY2: 5, 4
- L-lysine biosynthesis V: 5, 2
- photorespiration II: 5, 3
- ethylene glycol biosynthesis (engineered): 5, 3
- sucrose degradation III (sucrose invertase): 5, 2
- UDP-N-acetyl-D-glucosamine biosynthesis I: 5, 2
- folate polyglutamylation: 5, 3
- folate transformations I: 5, 3
- formaldehyde assimilation I (serine pathway): 5, 3
- glucose and glucose-1-phosphate degradation: 5, 1
- GDP-glucose biosynthesis: 5, 1
- streptomycin biosynthesis: 5, 1
- CDP-6-deoxy-D-gulose biosynthesis: 5, 1
- inosine-5'-phosphate biosynthesis I: 5, 3
- IMPSYN-HIGH-HCO3: 5, 3
- guanosine ribonucleotides de novo biosynthesis: 5, 2
- PHLOROGLUCINOL-DEG-PWY: 5, 1
- Entner-Doudoroff pathway III (semi-phosphorylative): 5, 5
- N-acetylneuraminate and N-acetylmannosamine degradation I: 5, 2
- peptidoglycan maturation (meso-diaminopimelate containing): 5, 2
- urea cycle: 4, 3
- spermidine biosynthesis I: 4, 2
- NAD salvage pathway I (PNC VI cycle): 4, 2
- L-threonine degradation I: 4, 3
- 2'-deoxy-alpha-D-ribose 1-phosphate degradation: 4, 3
- L-ornithine biosynthesis I: 4, 4
- L-homoserine biosynthesis: 4, 3
- L-cysteine biosynthesis VII (from S-sulfo-L-cysteine): 4, 1
- L-methionine degradation II: 4, 1
- dimethyl sulfide biosynthesis from methionine: 4, 1
- UDP-N-acetylmuramoyl-pentapeptide biosynthesis III (meso-diaminopimelate containing): 4, 4
- L-tryptophan biosynthesis: 4, 4
- L-phenylalanine biosynthesis I: 4, 2
- coenzyme B biosynthesis: 4, 1
- erythritol biosynthesis I: 4, 2
- sucrose biosynthesis III: 4, 1
- formaldehyde oxidation I: 4, 1
- N10-formyl-tetrahydrofolate biosynthesis: 4, 2
- sedoheptulose bisphosphate bypass: 4, 1
- anteiso-branched-chain fatty acid biosynthesis: 4, 2
- odd iso-branched-chain fatty acid biosynthesis: 4, 2
- even iso-branched-chain fatty acid biosynthesis: 4, 2
- pectin degradation II: 4, 1
- 4-deoxy-L-threo-hex-4-enopyranuronate degradation: 4, 4
- D-fructuronate degradation: 4, 4
- 3,6-anhydro-alpha-L-galactopyranose degradation: 4, 4
- tetrahydrofolate biosynthesis II: 4, 2
- tetrahydrofolate biosynthesis: 4, 2
- chorismate biosynthesis from 3-dehydroquinate: 4, 3
- ethylene glycol degradation: 4, 2
- L-lactaldehyde degradation (anaerobic): 4, 2
- PWY-8440: 4, 2
- FUCDEGRA-NP: 4, 2
- pyridoxal 5'-phosphate biosynthesis I: 4, 3
- 3-hydroxypropanoate cycle: 4, 0
- BAI-PWY: 4, 2
- pyrimidine deoxyribonucleotides de novo biosynthesis II: 4, 2
- adenosine deoxyribonucleotides de novo biosynthesis II: 4, 2
- guanosine deoxyribonucleotides de novo biosynthesis II: 4, 2
- superoxide radicals degradation: 3, 1
- PWY2: 3, 1
- UTP and CTP dephosphorylation II: 3, 7
- UTP and CTP dephosphorylation I: 3, 7
- ATP biosynthesis: 3, 6
- arsenate detoxification I: 3, 10
- methylgallate degradation: 3, 3
- protocatechuate degradation I (meta-cleavage pathway): 3, 3
- L-serine degradation: 3, 1
- acetate conversion to acetyl-CoA: 3, 0
- cis-genanyl-CoA degradation: 3, 0
- PWY-8328: 3, 0
- ammonia assimilation cycle III: 3, 1
- L-glutamine biosynthesis I: 3, 1
- ammonia assimilation cycle II: 3, 1
- L-aspartate degradation II (aerobic): 3, 1
- L-aspartate degradation III (anaerobic): 3, 1
- mycolyl-arabinogalactan-peptidoglycan complex biosynthesis: 3, 1
- UDP-alpha-D-galactose biosynthesis: 3, 1
- ppGpp biosynthesis: 3, 1
- L-lysine degradation I: 3, 1
- L-lysine degradation X: 3, 1
- dipicolinate biosynthesis: 3, 3
- L-homocysteine biosynthesis: 3, 2
- S-methyl-5-thio-alpha-D-ribose 1-phosphate degradation II: 3, 2
- S-methyl-5-thio-alpha-D-ribose 1-phosphate degradation III: 3, 2
- L-phenylalanine degradation II (anaerobic): 3, 1
- L-phenylalanine degradation VI (Stickland reaction): 3, 1
- L-tyrosine biosynthesis I: 3, 2
- D-xylose degradation IV: 3, 2
- beta-(1,4)-mannan degradation: 3, 2
- beta-1,4-D-mannosyl-N-acetyl-D-glucosamine degradation: 3, 2
- reductive acetyl coenzyme A pathway I (homoacetogenic bacteria): 3, 2
- formate assimilation into 5,10-methylenetetrahydrofolate: 3, 2
- LWP-GS: 3, 2
- 5-aminoimidazole ribonucleotide biosynthesis I: 3, 3
- 5-aminoimidazole ribonucleotide biosynthesis II: 3, 3
- L-alanine biosynthesis I: 3, 1
- L-isoleucine degradation I: 3, 1
- L-leucine degradation I: 3, 1
- L-leucine degradation IV (Stickland reaction): 3, 1
- L-valine degradation III (oxidative Stickland reaction): 3, 1
- PWY-8184: 3, 1
- L-leucine degradation V (oxidative Stickland reaction): 3, 1
- L-valine degradation I: 3, 1
- L-threonine biosynthesis: 3, 1
- trehalose biosynthesis IV: 3, 1
- L-tyrosine biosynthesis II: 3, 3
- L-phenylalanine biosynthesis II: 3, 3
- L-tyrosine biosynthesis III: 3, 3
- N-acetylneuraminate and N-acetylmannosamine degradation II: 3, 1
- Entner-Doudoroff shunt: 3, 3
- dTDP-4-O-demethyl-beta-L-noviose biosynthesis: 3, 2
- dTDP-L-daunosamine biosynthesis: 3, 2
- dTDP-sibirosamine biosynthesis: 3, 2
- cyanide degradation: 3, 0
- phosphopantothenate biosynthesis I: 3, 1
- coenzyme A biosynthesis I (prokaryotic): 3, 1
- thiazole component of thiamine diphosphate biosynthesis II: 3, 2
- thiazole component of thiamine diphosphate biosynthesis I: 3, 2
- THIAZOLE-SYN-GS1: 3, 2
- thioredoxin pathway: 3, 1
- glutathione-glutaredoxin redox reactions: 3, 0
- arsenate detoxification III (mycothiol): 2, 9
- pyrimidine deoxyribonucleotides de novo biosynthesis III: 2, 7
- oleandomycin activation/inactivation: 2, 6
- arsenate detoxification II: 2, 9
- molybdenum cofactor biosynthesis: 2, 7
- roxarsone degradation I: 2, 9
- PI-ABC-TRANS: 2, 7
- NA-F0F1ATPSYN: 2, 8
- L-methionine degradation I (to L-homocysteine): 2, 1
- S-adenosyl-L-methionine cycle II: 2, 1
- S-adenosyl-L-methionine salvage I: 2, 1
- S-adenosyl-L-methionine biosynthesis: 2, 1
- PWY-6151-GS: 2, 1
- spermine biosynthesis: 2, 2
- aminopropylcadaverine biosynthesis: 2, 1
- spermidine biosynthesis III: 2, 2
- NAD biosynthesis from 2-amino-3-carboxymuconate semialdehyde: 2, 1
- NAD salvage pathway II (PNC IV cycle): 2, 1
- NAD de novo biosynthesis IV (anaerobic): 2, 1
- NAD de novo biosynthesis III: 2, 1
- NAD de novo biosynthesis I (from aspartate): 2, 1
- reductive monocarboxylic acid cycle: 2, 1
- L-carnitine degradation III: 2, 3
- L-malate degradation II: 2, 3
- 2-aminoethylphosphonate degradation I: 2, 2
- 2-hydroxypenta-2,4-dienoate degradation: 2, 2
- L-threonine degradation IV: 2, 2
- triethylamine degradation: 2, 2
- 2-deoxy-D-ribose degradation I: 2, 2
- sulfoacetaldehyde degradation IV: 2, 2
- L-lysine fermentation to acetate and butanoate: 2, 2
- acetate and ATP formation from acetyl-CoA I: 2, 2
- sulfoacetaldehyde degradation I: 2, 2
- pyruvate fermentation to acetate II: 2, 2
- sulfolactate degradation II: 2, 2
- lactate fermentation to acetate, CO2 and hydrogen (Desulfovibrionales): 2, 2
- L-glutamate biosynthesis II: 2, 3
- L-glutamate degradation X: 2, 3
- L-arabinose degradation III: 2, 2
- D-xylose degradation V: 2, 2
- purine nucleobases degradation I (anaerobic): 2, 2
- ectoine biosynthesis: 2, 2
- spermidine biosynthesis II: 2, 2
- norspermidine biosynthesis: 2, 2
- grixazone biosynthesis: 2, 2
- L-methionine biosynthesis IV: 2, 2
- platensimycin biosynthesis: 2, 2
- cremeomycin biosynthesis: 2, 2
- PWY-6559-2: 2, 2
- L-asparagine biosynthesis I: 2, 2
- CMP phosphorylation: 2, 1
- L-arginine degradation III (arginine decarboxylase/agmatinase pathway): 2, 2
- putrescine biosynthesis I: 2, 2
- L-tyrosine degradation II: 2, 1
- 4-hydroxyphenylpyruvate biosynthesis: 2, 1
- L-tyrosine degradation IV (to 4-methylphenol): 2, 1
- L-tyrosine degradation V (Stickland reaction): 2, 1
- indole-3-acetate biosynthesis VI (bacteria): 2, 1
- L-tryptophan degradation IV (via indole-3-lactate): 2, 1
- L-tyrosine degradation I: 2, 1
- PWY-8017-2: 2, 1
- pyruvate fermentation to lactate: 2, 1
- PWY-8086-GS: 2, 1
- D-mannose degradation I: 2, 1
- PWY3O-1743: 2, 1
- trehalose degradation I (low osmolarity): 2, 1
- putrescine degradation I: 2, 1
- putrescine degradation IV: 2, 1
- putrescine degradation V: 2, 1
- glycine biosynthesis I: 2, 1
- glycerol degradation II: 2, 2
- purine ribonucleosides degradation: 2, 1
- galactitol degradation: 2, 2
- lactose and galactose degradation I: 2, 2
- N-acetyl-D-galactosamine degradation: 2, 2
- D-galactosamine and N-acetyl-D-galactosamine degradation: 2, 2
- pyrimidine ribonucleosides salvage II: 2, 1
- pyrimidine ribonucleosides salvage III: 2, 1
- mevalonate pathway II (archaea): 2, 0
- mono-trans, poly-cis decaprenyl phosphate biosynthesis: 2, 0
- bisabolene biosynthesis (engineered): 2, 0
- isoprene biosynthesis II (engineered): 2, 0
- mevalonate pathway I: 2, 0
- inosine 5'-phosphate degradation: 2, 1
- pyruvate fermentation to butanol II (engineered): 2, 1
- formaldehyde oxidation VII (THF pathway): 2, 1
- adenine and adenosine salvage II: 2, 1
- aminopropanol phosphate biosynthesis II: 2, 2
- alginate degradation: 2, 1
- 2-deoxy-D-glucose 6-phosphate degradation: 2, 1
- 3-dehydroquinate biosynthesis I: 2, 2
- propanoyl CoA degradation I: 2, 0
- mycolate biosynthesis: 2, 0
- heparin degradation: 2, 1
- heparan sulfate degradation: 2, 1
- tetrapyrrole biosynthesis I (from glutamate): 2, 2
- dTDP-D-forosamine biosynthesis: 2, 2
- dTDP-D-desosamine biosynthesis: 2, 2
- dTDP-3-acetamido-alpha-D-fucose biosynthesis: 2, 2
- dTDP-D-olivose, dTDP-D-oliose and dTDP-D-mycarose biosynthesis: 2, 2
- dTDP-L-olivose biosynthesis: 2, 2
- dTDP-L-mycarose biosynthesis: 2, 2
- dTDP-L-megosamine biosynthesis: 2, 2
- dTDP-D-beta-fucofuranose biosynthesis: 2, 2
- dTDP-N-acetylthomosamine biosynthesis: 2, 2
- dTDP-N-acetylviosamine biosynthesis: 2, 2
- dTDP-3-acetamido-3,6-dideoxy-alpha-D-glucose biosynthesis: 2, 2
- dTDP-6-deoxy-alpha-D-allose biosynthesis: 2, 2
- dTDP-alpha-D-mycaminose biosynthesis: 2, 2
- dTDP-beta-L-4-epi-vancosamine biosynthesis: 2, 2
- dTDP-beta-L-digitoxose biosynthesis: 2, 2
- dTDP-D-ravidosamine and dTDP-4-acetyl-D-ravidosamine biosynthesis: 2, 2
- glycerol degradation III: 2, 3
- 1,2-propanediol biosynthesis from lactate (engineered): 2, 2
- m-cresol degradation: 2, 1
- 1,3-dimethylbenzene degradation to 3-methylbenzoate: 2, 1
- 1,4-dimethylbenzene degradation to 4-methylbenzoate: 2, 1
- 3-chlorotoluene degradation II: 2, 1
- 2,5-xylenol and 3,5-xylenol degradation: 2, 1
- toluene degradation to benzoate: 2, 1
- L-proline biosynthesis I: 2, 1
- L-serine biosynthesis I: 2, 1
- 2FLHYD: 2, 1
- biotin-carboxyl carrier protein assembly: 2, 0
- fatty acid biosynthesis initiation I: 2, 0
- glyoxylate assimilation: 2, 0
- candicidin biosynthesis: 2, 0
- L-asparagine biosynthesis III (tRNA-dependent): 2, 1
- bile acid 7alpha-dehydroxylation: 2, 1
- L-alanine biosynthesis III: 2, 1
- molybdopterin biosynthesis: 2, 1
- [2Fe-2S] iron-sulfur cluster biosynthesis: 2, 1
- tRNA-uridine 2-thiolation and selenation (bacteria): 2, 1
- bis(guanylyl molybdopterin) cofactor sulfurylation: 2, 1
- cytidylyl molybdenum cofactor sulfurylation: 2, 1
- bile acid 7beta-dehydroxylation: 2, 1
- glycolate and glyoxylate degradation I: 1, 1
- pyruvate fermentation to acetoin III: 1, 1
- long chain fatty acid ester synthesis (engineered): 1, 1
- pyruvate decarboxylation to acetyl CoA: 1, 1
- PWY2B4Q-9: 1, 6
- pyrimidine deoxyribonucleotides de novo biosynthesis I: 1, 6
- pyrimidine deoxyribonucleotides biosynthesis from CTP: 1, 6
- poly(ribitol phosphate) wall teichoic acid biosynthesis I (B. subtilis): 1, 6
- poly(ribitol phosphate) wall teichoic acid biosynthesis II (S. aureus): 1, 6
- poly(3-O-beta-D-glucopyranosyl-N-acetylgalactosamine 1-phosphate) wall teichoic acid biosynthesis: 1, 6
- PWY-8421: 1, 6
- PWY-8422: 1, 6
- PWY-8423: 1, 6
- poly(glycerol phosphate) wall teichoic acid biosynthesis: 1, 6
- L-glutamine degradation II: 1, 1
- guadinomine B biosynthesis: 1, 1
- D-malate degradation: 1, 1
- gentisate degradation II: 1, 1
- L-alanine degradation II (to D-lactate): 1, 2
- L-glutamate degradation I: 1, 2
- ethene biosynthesis IV (engineered): 1, 2
- L-glutamate biosynthesis III: 1, 2
- trans-4-hydroxy-L-proline degradation II: 1, 1
- D-galacturonate degradation II: 1, 1
- D-galactarate degradation II: 1, 1
- D-glucarate degradation II: 1, 1
- D-glucuronate degradation II: 1, 1
- L-lyxonate degradation: 1, 1
- oxalate degradation IV: 1, 1
- type I lipoteichoic acid biosynthesis (S. aureus): 1, 1
- glycine degradation (Stickland reaction): 1, 1
- glycine biosynthesis III: 1, 1
- UDP-N-acetyl-D-galactosamine biosynthesis I: 1, 1
- teichuronic acid biosynthesis (B. subtilis 168): 1, 1
- PWY0-1601: 1, 0
- desferrioxamine E biosynthesis: 1, 0
- desferrioxamine B biosynthesis: 1, 0
- bisucaberin biosynthesis: 1, 0
- L-asparagine biosynthesis II: 1, 2
- L-arginine degradation X (arginine monooxygenase pathway): 1, 1
- L-arginine degradation IV (arginine decarboxylase/agmatine deiminase pathway): 1, 1
- arginine dependent acid resistance: 1, 1
- putrescine biosynthesis II: 1, 1
- D-cycloserine biosynthesis: 1, 1
- L-homophenylalanine biosynthesis: 1, 1
- L-cysteine degradation II: 1, 1
- glycerol degradation I: 1, 1
- L-cysteine degradation III: 1, 1
- pyruvate fermentation to propanoate I: 1, 1
- glycerol degradation V: 1, 1
- D-tagatose degradation: 1, 1
- AC-BUT-COATRANS: 1, 1
- adenine salvage: 1, 1
- L-citrulline degradation: 1, 0
- L-ornithine degradation II (Stickland reaction): 1, 0
- PWY-8187: 1, 0
- ARGDEGRAD-PWY2: 1, 0
- L-threonine degradation III (to methylglyoxal): 1, 1
- L-threonine degradation II: 1, 1
- UDP-beta-L-arabinose biosynthesis I (from UDP-alpha-D-xylose): 1, 1
- purine deoxyribonucleosides salvage: 1, 1
- myo-inositol degradation I: 1, 1
- D-arabitol degradation: 1, 1
- xylitol degradation: 1, 1
- D-xylose degradation I: 1, 1
- tetrahydrofolate salvage from 5,10-methenyltetrahydrofolate: 1, 1
- L-glutamate degradation IX (via 4-aminobutanoate): 1, 1
- taurine biosynthesis I: 1, 1
- salinosporamide A biosynthesis: 1, 1
- bacilysin biosynthesis: 1, 1
- 4-aminobenzoate biosynthesis: 1, 2
- chloramphenicol biosynthesis: 1, 2
- L-lysine degradation V: 1, 1
- CMP-legionaminate biosynthesis I: 1, 1
- chitin derivatives degradation: 1, 1
- quinate degradation II: 1, 1
- D-xylose degradation VI: 1, 1
- L-arabinose degradation V: 1, 1
- D-galactonate degradation: 1, 1
- nicotinate degradation III: 1, 2
- fructose degradation: 1, 1
- D-arabinose degradation I: 1, 1
- fucose degradation: 1, 1
- 4-nitrotoluene degradation I: 1, 1
- p-cymene degradation to p-cumate: 1, 1
- (-)-dehydrodiconiferyl alcohol degradation: 1, 1
- L-arginine degradation II (AST pathway): 1, 1
- hydrogen oxidation II (aerobic, NAD): 1, 1
- hydrogen production II: 1, 1
- L-selenocysteine biosynthesis I (bacteria): 1, 1
- queuosine biosynthesis: 1, 1
- queuosine biosynthesis III (queuosine salvage): 1, 1
- acyl-[acyl-carrier protein] thioesterase pathway: 1, 1
- palmitoleate biosynthesis II (plants and bacteria): 1, 1
- palmitate biosynthesis II (type II fatty acid synthase): 1, 1
- cis-vaccenate biosynthesis: 1, 1
- stearate biosynthesis II (bacteria and plants): 1, 1
- palmitate biosynthesis I (type I fatty acid synthase): 1, 1
- palmitoleate biosynthesis I (from (5Z)-dodec-5-enoate): 1, 1
- bacterial bioluminescence: 1, 1
- mycobacterial sulfolipid biosynthesis: 1, 1
- PWY-8279: 1, 1
- stearate biosynthesis IV: 1, 1
- glutaminyl-tRNAgln biosynthesis via transamidation: 1, 1
- trans-lycopene biosynthesis II (oxygenic phototrophs and green sulfur bacteria): 1, 1
- polymyxin resistance: 1, 1
- L-malate degradation I: 1, 1
- L-arginine degradation IX (arginine:pyruvate transaminase pathway): 1, 1
- D-glucosaminate degradation: 1, 2
- hydrogen production I: 1, 2
- acetate formation from acetyl-CoA (succinate): 1, 1
- NADP-RED-FD-NADH: 1, 1

Biomass reaction Bacterial Gram-positive biomass reaction: 36.5027 H2O + 0.0051655 TPP + 41.3099 ATP + 0.0051655 NADP + 0.302882 L-Glutamate + 0.302882 L-Glutamine + 0.131708 L-Methionine + 0.0051655 S-Adenosyl-L-methionine + 0.0051655 NAD + 0.0051655 CoA + 0.25153 L-Serine + 0.0434227 UTP + 0.172124 L-Aspartate + 0.310489 L-Alanine + 0.475006 Glycine + 0.065235 GTP + 0.37563 L-Lysine + 0.172124 L-Asparagine + 0.224427 L-Arginine + 0.0401912 CTP + 0.063239 L-Tryptophan + 0.204457 L-Phenylalanine + 0.128855 L-Tyrosine + 0.0660919 L-Cysteine + 0.0051655 Tetrahydrofolate + 0.0051655 10-Formyltetrahydrofolate + 0.216819 L-Threonine + 0.403208 L-Leucine + 0.0051655 Putrescine + 0.0950963 L-Histidine + 0.357086 L-Valine + 0.0051655 Spermidine + 0.00729445 Sulfate + 0.313818 L-Isoleucine + 0.0142772 TTP + 0.00189232 Bactoprenyl diphosphate + 0.0051655 FAD + 0.00729445 Mn2+ + 0.00729445 Zn2+ + 0.00729445 Co2+ + 0.00729445 fe3 + 0.00729445 Ca2+ + 0.00729445 Cu2+ + 0.00729445 Fe2+ + 0.00729445 K+ + 0.0051655 GSH + 0.186864 L-Proline + 0.0051655 ACP + 0.00729445 Mg + 0.0142772 dATP + 0.0277901 dCTP + 0.0277901 dGTP + 0.00729445 Cl- + 0.0051655 5-Methyltetrahydrofolate + 0.0051655 Pyridoxal phosphate + 0.0051655 Riboflavin + 0.0051655 Heme + 0.0051655 Calomide + 0.0051655 Siroheme + 0.00868943 Phosphatidylglycerol dioctadecanoyl + 0.00868943 Stearoylcardiolipin (B. subtilis) + 0.00868943 Diisoheptadecanoylphosphatidylglycerol + 0.00868943 Isoheptadecanoylcardiolipin (B. subtilis) + 0.00868943 Dianteisoheptadecanoylphosphatidylglycerol + 0.00868943 Anteisoheptadecanoylcardiolipin (B. subtilis) + 0.00868943 phosphatidylethanolamine dioctadecanoyl + 0.00868943 Dianteisoheptadecanoylphosphatidylethanolamine + 0.00868943 Diisoheptadecanoylphosphatidylethanolamine + 0.00189232 tcam + 0.00189232 Peptidoglycan polymer (n subunits) + 0.00189232 glycerol teichoic acid (n=45), linked, unsubstituted + 0.00189232 glycerol teichoic acid (n=45), linked, D-ala substituted + 0.00189232 glycerol teichoic acid (n=45), linked, glucose substituted + 0.00189232 Stearoyllipoteichoic acid (n=24), linked, unsubstituted + 0.00189232 Isoheptadecanoyllipoteichoic acid (n=24), linked, unsubstituted + 0.00189232 Anteisoheptadecanoyllipoteichoic acid (n=24), linked, unsubstituted + 0.00189232 Stearoyllipoteichoic acid (n=24), linked, glucose substituted + 0.00189232 Isoheptadecanoyllipoteichoic acid (n=24), linked, glucose substituted + 0.00189232 Anteisoheptadecanoyllipoteichoic acid (n=24), linked, glucose substituted + 0.00189232 Stearoyllipoteichoic acid (n=24), linked, N-acetyl-D-glucosamine + 0.00189232 Isoheptadecanoyllipoteichoic acid (n=24), linked, N-acetyl-D-glucosamine + 0.00189232 Anteisoheptadecanoyllipoteichoic acid (n=24), linked, N-acetyl-D-glucosamine + 0.00189232 Stearoyllipoteichoic acid (n=24), linked, D-alanine substituted + 0.00189232 Isoheptadecanoyllipoteichoic acid (n=24), linked, D-alanine substituted + 0.00189232 Anteisoheptadecanoyllipoteichoic acid (n=24), linked, D-alanine substituted => 41.257 H+ + 41.257 ADP + 41.2497 Phosphate + 0.285899 PPi + 0.0051655 apo-ACP + 0.0051655 Dimethylbenzimidazole + 0.0051655 Cobinamide + 0.00756929 Peptidoglycan polymer (n-1 subunits) + Biomass